Biosynthesis of vancomycin group antibiotics - Streptomyces sp. SirexAA-E
KEGG pathway ssx01055
Organism: Streptomyces sp. SirexAA-E (Prokaryotes > Bacteria > Actinomycetota > Streptomyces)
Projected from a reference pathway through KEGG orthologs, so not all of it need apply to this organism.
Only part of this genome's gene assignments is listed here.
Class: Metabolism > Metabolism of terpenoids and polyketides

[Reactions]
* dTDP-glucose => dTDP-4-oxo-6-deoxy-D-glucose. dTDP-glucose <=> dTDP-4-oxo-6-deoxy-D-glucose + H2O (R06513, EC 4.2.1.46). Catalysed by dTDP-glucose 4,6-dehydratase: SACTE_0087, SACTE_2005, SACTE_6031.
